GCA_900106755.1 (dienerlab/2026_strain_course): myo-inositol biosynthesis
Organism: an organism or community that the file does not name
4 reactions and 1 gene.

1. 1D-myo-inositol-3-phosphate lyase (isomerizing) (rxn05072_c0), EC 5.5.1.4
   D-glucose-6-phosphate ⇌ Inositol 3-phosphate  (cytosol)
   Genes: FNNN01000015_1_95

2. 1D-myo-inositol-3-phosphate lyase (isomerizing) (rxn15668_c0), EC 5.5.1.4
   6-O-phosphonato-alpha-D-glucopyranose ⇌ Inositol 3-phosphate  (cytosol)
   Genes: FNNN01000015_1_95

3. 1D-myo-inositol-3-phosphate lyase (isomerizing) (rxn15669_c0), EC 5.5.1.4
   beta-D-Glucose 6-phosphate ⇌ Inositol 3-phosphate  (cytosol)
   Genes: FNNN01000015_1_95

4. myo-Inositol Synthesis (rxn33927_c0), EC 5.5.1.4
   H2O + D-glucose-6-phosphate → Phosphate + L-Inositol  (cytosol)
   Genes: FNNN01000015_1_95